One subsystem of Model Exported from COBRA Toolbox (LucaKristinas/msc-thesis-metabolism-to-ecology), a genome-scale metabolic model of an organism or community that the file does not name: 7 reactions and 7 genes.

1. Exo-1,3-beta-glucan glucohydrase, EC 3.2.1.58
   H2O + 1,3-beta-D-Glucan => alpha-D-Glucose  (extracellular)
   Genes: I3242_07810

2. alpha-amylase, EC 3.2.1.1
   1,4-alpha-D-glucan (amylose) => Maltohexaose  (cytosol)
   Genes: I3242_01275

3. alpha-glucosidase, EC 3.2.1.20
   H2O + Maltose => 2 alpha-D-Glucose  (cytosol)
   Genes: I3242_00580
   Evidence: PMID 21484167, 17183207

4. Oligo-1,6-glucosidase (Isomaltase), EC 3.2.1.10
   H2O + isomaltose => beta-D-Glucose + alpha-D-Glucose  (cytosol)
   Genes: I3242_09795
   Evidence: PMID 21484167, 12381787

5. sucrose phosphorylase, EC 2.4.1.7
   Phosphate + Sucrose <=> D-Fructose + D-Glucose 1-phosphate  (cytosol)
   Genes: I3242_00550

6. glucose-1-phosphate adenylyltransferase, EC 2.7.7.27
   ATP + H+ + D-Glucose 1-phosphate => Diphosphate + ADPglucose  (cytosol)
   Genes: I3242_03900

7. Beta-Glucosidase, EC 3.2.1.74, 3.2.1.21
   H2O + Cellobiose => 2 alpha-D-Glucose  (cytosol)
   Genes: I3242_07825

Subsystem: Starch sucrose Metabolism